A KEGG organism pathway
Organism: Stutzerimonas degradans (Prokaryotes > Bacteria > other Gammaproteobacteria > Stutzerimonas)
The steps and any description are KEGG's general ones. This genome's genes are matched to them by orthology.

Reaction sequence 1
Step 1: ADP => dADP. dADP + Thioredoxin disulfide + H2O <=> Thioredoxin + ADP (R02017, EC 1.17.4.1). Catalysed by ribonucleoside-diphosphate reductase alpha chain: GOM96_03985, GOM96_10675; ribonucleoside-diphosphate reductase beta chain: GOM96_03990.
Step 2: dADP <=> dATP. ATP + dADP <=> ADP + dATP (R01137, EC 2.7.4.6). Catalysed by nucleoside-diphosphate kinase: GOM96_16480.
Step 3: New starting compound: GDP => dGDP. dGDP + Thioredoxin disulfide + H2O <=> GDP + Thioredoxin (R02019, EC 1.17.4.1). Catalysed by ribonucleoside-diphosphate reductase alpha chain: GOM96_03985, GOM96_10675; ribonucleoside-diphosphate reductase beta chain: GOM96_03990.
Step 4: dGDP <=> dGTP. ATP + dGDP <=> ADP + dGTP (R01857, EC 2.7.4.6). Catalysed by nucleoside-diphosphate kinase: GOM96_16480.
Step 5: New starting compound: CDP => dCDP. dCDP + Thioredoxin disulfide + H2O <=> Thioredoxin + CDP (R02024, EC 1.17.4.1). Catalysed by ribonucleoside-diphosphate reductase alpha chain: GOM96_03985, GOM96_10675; ribonucleoside-diphosphate reductase beta chain: GOM96_03990.
Step 6: dCDP <=> dCTP. ATP + dCDP <=> ADP + dCTP (R02326, EC 2.7.4.6). Catalysed by nucleoside-diphosphate kinase: GOM96_16480.
Step 7: New starting compound: UDP <=> dUDP. dUDP + Thioredoxin disulfide + H2O <=> Thioredoxin + UDP (R02018, EC 1.17.4.1). Catalysed by ribonucleoside-diphosphate reductase alpha chain: GOM96_03985, GOM96_10675; ribonucleoside-diphosphate reductase beta chain: GOM96_03990.
Step 8: dUDP <=> dUTP. ATP + dUDP <=> ADP + dUTP (R02331, EC 2.7.4.6). Catalysed by nucleoside-diphosphate kinase: GOM96_16480.

Reaction sequence 2
Step 1: UDP <=> dUDP. Reaction R02018 (GOM96_03985, GOM96_10675, GOM96_03990), as in step 7 of reaction sequence 1.
Step 2: dUDP <=> dUTP. Reaction R02331 (GOM96_16480), as in step 8 of reaction sequence 1.
Step 3: dUTP => dUMP. dUTP + H2O <=> dUMP + Diphosphate (R02100, EC 3.6.1.23). Catalysed by dUTP diphosphatase: GOM96_12335.
Step 4: dUMP => dTMP. dUMP + 5,10-Methylenetetrahydrofolate <=> Dihydrofolate + dTMP (R02101, EC 2.1.1.45). Catalysed by thymidylate synthase: GOM96_08505.
Step 5: dTMP => dTDP. ATP + dTMP <=> ADP + dTDP (R02094, EC 2.7.4.9). Catalysed by dTMP kinase: GOM96_05055.
Step 6: dTDP <=> dTTP. ATP + dTDP <=> ADP + dTTP (R02093, EC 2.7.4.6). Catalysed by nucleoside-diphosphate kinase: GOM96_16480.

Reaction sequence 3
Step 1: IMP => Xanthosine 5'-phosphate. IMP + NAD+ + H2O <=> Xanthosine 5'-phosphate + NADH + H+ (R01130, EC 1.1.1.205). Catalysed by IMP dehydrogenase: guaB (GOM96_04515).
Step 2: Xanthosine 5'-phosphate => GMP. ATP + Xanthosine 5'-phosphate + Ammonia <=> AMP + Diphosphate + GMP (R01230, EC 6.3.5.2). Catalysed by GMP synthase (glutamine-hydrolysing): guaA (GOM96_04510). Alternatively: ATP + Xanthosine 5'-phosphate + L-Glutamine + H2O <=> AMP + Diphosphate + GMP + L-Glutamate (R01231, EC 6.3.5.2). Catalysed by GMP synthase (glutamine-hydrolysing): guaA.
Step 3: GMP <=> GDP. ATP + GMP <=> ADP + GDP (R00332, EC 2.7.4.8). Catalysed by guanylate kinase: GOM96_12285.
Step 4: GDP <=> GTP. ATP + GDP <=> ADP + GTP (R00330, EC 2.7.4.6). Catalysed by nucleoside-diphosphate kinase: GOM96_16480.

Reaction sequence 4
Step 1: UMP <=> UDP. ATP + UMP <=> ADP + UDP (R00158, EC 2.7.4.22). Catalysed by uridylate kinase: pyrH (GOM96_17680).
Step 2: UDP <=> UTP. ATP + UDP <=> ADP + UTP (R00156, EC 2.7.4.6). Catalysed by nucleoside-diphosphate kinase: GOM96_16480.
Step 3: UTP => CTP. ATP + UTP + Ammonia <=> ADP + Orthophosphate + CTP (R00571, EC 6.3.4.2). Catalysed by CTP synthase: GOM96_17760. Alternatively: ATP + UTP + L-Glutamine + H2O <=> ADP + Orthophosphate + CTP + L-Glutamate (R00573, EC 6.3.4.2). Catalysed by CTP synthase: GOM96_17760.
Step 4: CTP <=> CDP. ATP + CDP <=> ADP + CTP (R00570, EC 2.7.4.6). Catalysed by nucleoside-diphosphate kinase: GOM96_16480.

Reaction sequence 5 (genes listed for only part of it)
Step 1: AMP => IMP. Reaction R00181. No gene is listed for this step.
Step 2: IMP => Inosine. IMP + H2O <=> Inosine + Orthophosphate (R01126, EC 3.1.3.5, 3.1.3.-). Catalysed by 5'/3'-nucleotidase: surE (GOM96_17820); GMP/IMP 5'-nucleotidase: GOM96_09070.
Step 3: From the substrate of step 1: AMP => Adenosine. AMP + H2O <=> Adenosine + Orthophosphate (R00183, EC 3.1.3.5). Catalysed by 5'/3'-nucleotidase: surE.
Step 4: Adenosine => Inosine. Adenosine + H2O <=> Inosine + Ammonia (R01560, EC 3.5.4.4). Catalysed by purine-nucleoside/S-methyl-5'-thioadenosine phosphorylase / adenosine deaminase: pgeF (GOM96_07625).
Step 5: Inosine <=> Hypoxanthine. Inosine + Orthophosphate <=> Hypoxanthine + alpha-D-Ribose 1-phosphate (R01863, EC 2.4.2.1). Catalysed by purine-nucleoside/S-methyl-5'-thioadenosine phosphorylase / adenosine deaminase: pgeF; purine/pyrimidine-nucleoside phosphorylase: GOM96_00490.
Step 6: Hypoxanthine => Xanthine. Hypoxanthine + NAD+ + H2O <=> Xanthine + NADH + H+ (R01768, EC 1.17.1.4). Catalysed by xanthine dehydrogenase small subunit: xdhA (GOM96_06150); xanthine dehydrogenase large subunit: xdhB (GOM96_06155).
Step 7: Xanthine => Urate. Xanthine + NAD+ + H2O <=> Urate + NADH + H+ (R02103, EC 1.17.1.4). Catalysed by xanthine dehydrogenase small subunit: xdhA; xanthine dehydrogenase large subunit: xdhB.

Reaction sequence 6
Step 1: IMP => N6-(1,2-Dicarboxyethyl)-AMP. GTP + IMP + L-Aspartate <=> GDP + Orthophosphate + N6-(1,2-Dicarboxyethyl)-AMP (R01135, EC 6.3.4.4). Catalysed by adenylosuccinate synthase: GOM96_07730.
Step 2: N6-(1,2-Dicarboxyethyl)-AMP => AMP. N6-(1,2-Dicarboxyethyl)-AMP <=> Fumarate + AMP (R01083, EC 4.3.2.2). Catalysed by adenylosuccinate lyase: purB (GOM96_18010).
Step 3: AMP <=> ADP. ATP + AMP <=> 2 ADP (R00127, EC 2.7.4.3). Catalysed by adenylate kinase: GOM96_04395.
Step 4: ADP <=> ATP. ATP + NDP <=> ADP + Nucleoside triphosphate (R00331, EC 2.7.4.6). Catalysed by nucleoside-diphosphate kinase: GOM96_16480.

Reaction sequence 7
Step 1: GMP => Guanosine. GMP + H2O <=> Guanosine + Orthophosphate (R01227, EC 3.1.3.5, 3.1.3.-). Catalysed by 5'/3'-nucleotidase: surE; GMP/IMP 5'-nucleotidase: GOM96_09070.
Step 2: Guanosine <=> Guanine. Guanosine + Orthophosphate <=> Guanine + alpha-D-Ribose 1-phosphate (R02147, EC 2.4.2.1). Catalysed by purine-nucleoside/S-methyl-5'-thioadenosine phosphorylase / adenosine deaminase: pgeF; purine/pyrimidine-nucleoside phosphorylase: GOM96_00490.
Step 3: Guanine => Xanthine. Guanine + H2O <=> Xanthine + Ammonia (R01676, EC 3.5.4.3). Catalysed by guanine deaminase: guaD (GOM96_06165).
Step 4: Xanthine => Urate. Reaction R02103 (xdhA, xdhB), as in step 7 of reaction sequence 5.

Further reactions
* AMP => Adenine. AMP + H2O <=> Adenine + D-Ribose 5-phosphate (R00182, EC 3.2.2.4). Catalysed by AMP nucleosidase: amn (GOM96_07990); pyrimidine/purine-5'-nucleotide nucleosidase: GOM96_10685.
* Adenine <=> AMP. AMP + Diphosphate <=> Adenine + 5-Phospho-alpha-D-ribose 1-diphosphate (R00190, EC 2.4.2.7). Catalysed by adenine phosphoribosyltransferase: GOM96_02165.
* Adenine => Hypoxanthine. Adenine + H2O <=> Hypoxanthine + Ammonia (R01244, EC 3.5.4.2). Catalysed by adenine deaminase: GOM96_13540.
* Hypoxanthine => IMP. IMP + Diphosphate <=> Hypoxanthine + 5-Phospho-alpha-D-ribose 1-diphosphate (R01132, EC 2.4.2.8). Catalysed by hypoxanthine phosphoribosyltransferase: GOM96_06500.
* dGTP => Deoxyguanosine. dGTP + H2O <=> Deoxyguanosine + Triphosphate (R01856, EC 3.1.5.1). Catalysed by dGTPase: GOM96_03180, GOM96_17880.
* dGMP => Deoxyguanosine. dGMP + H2O <=> Deoxyguanosine + Orthophosphate (R01968, EC 3.1.3.5). Catalysed by 5'/3'-nucleotidase: surE.
* Guanine => GMP. GMP + Diphosphate <=> Guanine + 5-Phospho-alpha-D-ribose 1-diphosphate (R01229, EC 2.4.2.22, 2.4.2.8). Catalysed by hypoxanthine phosphoribosyltransferase: GOM96_06500; xanthine phosphoribosyltransferase: GOM96_12405.
* dGMP <=> dGDP. ATP + dGMP <=> ADP + dGDP (R02090, EC 2.7.4.8). Catalysed by guanylate kinase: GOM96_12285.
* CMP => Cytosine. CMP + H2O <=> Cytosine + D-Ribose 5-phosphate (R00510, EC 3.2.2.10). Catalysed by pyrimidine/purine-5'-nucleotide nucleosidase: GOM96_10685.
* Cytosine => Uracil. Cytosine + H2O <=> Uracil + Ammonia (R00974, EC 3.5.4.1). Catalysed by cytosine/creatinine deaminase: codA (GOM96_13590).
* Uracil => UMP. UMP + Diphosphate <=> Uracil + 5-Phospho-alpha-D-ribose 1-diphosphate (R00966, EC 2.4.2.9). Catalysed by uracil phosphoribosyltransferase: upp (GOM96_06505); pyrimidine operon attenuation protein / uracil phosphoribosyltransferase: pyrR (GOM96_11925).
* UMP => Uridine. UMP + H2O <=> Uridine + Orthophosphate (R00963, EC 3.1.3.5). Catalysed by 5'/3'-nucleotidase: surE.
* UMP => Uracil. UMP + H2O <=> Uracil + D-Ribose 5-phosphate (R12955, EC 3.2.2.10). Catalysed by pyrimidine/purine-5'-nucleotide nucleosidase: GOM96_10685.
* Uridine <=> Uracil. Uridine + Orthophosphate <=> Uracil + alpha-D-Ribose 1-phosphate (R01876, EC 2.4.2.2). Catalysed by purine/pyrimidine-nucleoside phosphorylase: GOM96_00490.
* CMP => Cytidine. CMP + H2O <=> Cytidine + Orthophosphate (R00511, EC 3.1.3.5). Catalysed by 5'/3'-nucleotidase: surE.
* CMP <=> CDP. ATP + CMP <=> ADP + CDP (R00512, EC 2.7.4.25). Catalysed by CMP/dCMP kinase: GOM96_00925.
* Cytidine <=> Cytosine. Cytidine + Orthophosphate <=> Cytosine + alpha-D-Ribose 1-phosphate (R02296, EC 2.4.2.2). Catalysed by purine/pyrimidine-nucleoside phosphorylase: GOM96_00490.
* dUMP => dUDP. ATP + dUMP <=> ADP + dUDP (R02098, EC 2.7.4.9). Catalysed by dTMP kinase: GOM96_05055.
* dUMP => Deoxyuridine. dUMP + H2O <=> Deoxyuridine + Orthophosphate (R02102, EC 3.1.3.5). Catalysed by 5'/3'-nucleotidase: surE.
* dCMP => Deoxycytidine. dCMP + H2O <=> Deoxycytidine + Orthophosphate (R01664, EC 3.1.3.5). Catalysed by 5'/3'-nucleotidase: surE.
* dCMP <=> dCDP. ATP + dCMP <=> ADP + dCDP (R01665, EC 2.7.4.25). Catalysed by CMP/dCMP kinase: GOM96_00925.
* dCTP => dUTP. dCTP + H2O <=> dUTP + Ammonia (R02325, EC 3.5.4.13). Catalysed by dCTP deaminase: GOM96_15675.
* dTMP => Thymidine. dTMP + H2O <=> Thymidine + Orthophosphate (R01569, EC 3.1.3.5). Catalysed by 5'/3'-nucleotidase: surE.
* dTMP => Thymine. dTMP + H2O <=> Thymine + 2-Deoxy-D-ribose 1-phosphate (R12956, EC 3.2.2.10). Catalysed by pyrimidine/purine-5'-nucleotide nucleosidase: GOM96_10685.
* Thymidine <=> Thymine. Thymidine + Orthophosphate <=> Thymine + 2-Deoxy-D-ribose 1-phosphate (R01570, EC 2.4.2.2, 2.4.2.4). Catalysed by thymidine phosphorylase: GOM96_07350; purine/pyrimidine-nucleoside phosphorylase: GOM96_00490.
* dTTP => dTMP. dTTP + H2O <=> dTMP + Diphosphate (R11323, EC 3.6.1.9, 3.6.1.-). Catalysed by nucleoside triphosphate diphosphatase: mazG (GOM96_05315); nucleoside triphosphate pyrophosphatase: GOM96_14460.
* Adenosine <=> Adenine. Adenosine + Orthophosphate <=> Adenine + alpha-D-Ribose 1-phosphate (R01561, EC 2.4.2.1). Catalysed by purine-nucleoside/S-methyl-5'-thioadenosine phosphorylase / adenosine deaminase: pgeF; purine/pyrimidine-nucleoside phosphorylase: GOM96_00490.
* Xanthine => Xanthosine 5'-phosphate. Xanthosine 5'-phosphate + Diphosphate <=> Xanthine + 5-Phospho-alpha-D-ribose 1-diphosphate (R02142, EC 2.4.2.22, 2.4.2.8). Catalysed by hypoxanthine phosphoribosyltransferase: GOM96_06500; xanthine phosphoribosyltransferase: GOM96_12405.
* Xanthosine 5'-phosphate => Xanthosine. Xanthosine 5'-phosphate + H2O <=> Xanthosine + Orthophosphate (R02719, EC 3.1.3.5). Catalysed by 5'/3'-nucleotidase: surE.
* Xanthosine <=> Xanthine. Xanthosine + Orthophosphate <=> Xanthine + alpha-D-Ribose 1-phosphate (R02297, EC 2.4.2.1). Catalysed by purine/pyrimidine-nucleoside phosphorylase: GOM96_00490.
* ATP => AMP. ATP + H2O <=> AMP + Diphosphate (R00087, EC 3.6.1.9). Catalysed by nucleoside triphosphate diphosphatase: mazG.
* ATP => dATP. ATP + Formate <=> dATP + CO2 + H2O (R11634, EC 1.1.98.6). Catalysed by ribonucleoside-triphosphate reductase (formate): GOM96_14105.
* GTP => GMP. GTP + H2O <=> GMP + Diphosphate (R00426, EC 3.6.1.9). Catalysed by nucleoside triphosphate diphosphatase: mazG.
* GTP => dGTP. GTP + Formate <=> dGTP + CO2 + H2O (R11633, EC 1.1.98.6). Catalysed by ribonucleoside-triphosphate reductase (formate): GOM96_14105.
* UTP => UMP. UTP + H2O <=> UMP + Diphosphate (R00662, EC 3.6.1.9, 3.6.1.-). Catalysed by nucleoside triphosphate diphosphatase: mazG; nucleoside triphosphate pyrophosphatase: GOM96_14460; UTP pyrophosphatase: GOM96_10650.
* UTP => dUTP. UTP + Formate <=> dUTP + CO2 + H2O (R11635, EC 1.1.98.6). Catalysed by ribonucleoside-triphosphate reductase (formate): GOM96_14105.
* CTP => CMP. CTP + H2O <=> CMP + Diphosphate (R00515, EC 3.6.1.9, 3.6.1.-). Catalysed by nucleoside triphosphate diphosphatase: mazG; nucleoside triphosphate pyrophosphatase: GOM96_14460.
* CTP => dCTP. CTP + Formate <=> dCTP + CO2 + H2O (R11636, EC 1.1.98.6). Catalysed by ribonucleoside-triphosphate reductase (formate): GOM96_14105.
* XTP => Xanthosine 5'-phosphate. XTP + H2O <=> Xanthosine 5'-phosphate + Diphosphate (R02720, EC 3.6.1.66). Catalysed by XTP/dITP diphosphohydrolase: rdgB (GOM96_11860).
* dIDP <=> dITP. ATP + dIDP <=> ADP + dITP (R03530, EC 2.7.4.6). Catalysed by nucleoside-diphosphate kinase: GOM96_16480.
* dITP => 2'-Deoxyinosine 5'-phosphate. dITP + H2O <=> 2'-Deoxyinosine 5'-phosphate + Diphosphate (R03531, EC 3.6.1.66). Catalysed by XTP/dITP diphosphohydrolase: rdgB.
* 2'-Deoxyinosine 5'-phosphate => Deoxyinosine. 2'-Deoxyinosine 5'-phosphate + H2O <=> Deoxyinosine + Orthophosphate (R12958, EC 3.1.3.5). Catalysed by 5'/3'-nucleotidase: surE.
* IDP <=> ITP. ATP + IDP <=> ADP + ITP (R00722, EC 2.7.4.6). Catalysed by nucleoside-diphosphate kinase: GOM96_16480.
* dAMP <=> dADP. ATP + dAMP <=> ADP + dADP (R01547, EC 2.7.4.3). Catalysed by adenylate kinase: GOM96_04395.
* dAMP => Deoxyadenosine. dAMP + H2O <=> Deoxyadenosine + Orthophosphate (R02088, EC 3.1.3.5). Catalysed by 5'/3'-nucleotidase: surE.

Name of this pathway: Nucleotide metabolism - Stutzerimonas degradans
KEGG pathway sdeg01232
Class: Pathway map

Modules complete in this genome
* Adenine ribonucleotide biosynthesis, IMP => ADP,ATP (M00049)
* Guanine ribonucleotide biosynthesis, IMP => GDP,GTP (M00050)
* Pyrimidine ribonucleotide biosynthesis, UMP => UDP/UTP,CDP/CTP (M00052)
* Deoxyribonucleotide biosynthesis, ADP/GDP/CDP/UDP => dATP/dGTP/dCTP/dUTP (M00053)
* Pyrimidine deoxyribonucleotide biosynthesis, UDP => dTTP (M00938)
* Guanine ribonucleotide degradation, GMP => Urate (M00959)
* Adenine ribonucleotide degradation, AMP => Urate (M00958)
